AUG25_reduced_model_CF_ZeLa_P4_Bio148 (LewisLabUCSD/iCHO3K): TRANSPORT, EXTRACELLULAR (part 1 of 5)
Organism: an organism or community that the file does not name
846 reactions and 185 genes.

- atp c10h12n5o13p3 [cytosol] + h2o [cytosol] + 12(S)-HPETE [cytosol] → H+ [cytosol] + phosphate [cytosol] + adp c10h12n5o10p2 [cytosol] + 12(S)-HPETE [extracellular space]. Transport of 12-Hydroperoxyeicosa-5, 8, 10, 14-Tetraenoate, by FATP, encoded by Slc27a1 or Slc27a4.
- H+ [cytosol] + 2-hydroxyphenylacetate [cytosol] ⇌ H+ [extracellular space] + 2-hydroxyphenylacetate [extracellular space]. 2-Hydroxyphenylacetate Proton Symport, Cytosol, encoded by Slc16a7 or Slc16a1 or Slc16a3 or Slc16a8 or Slc16a14.
- 3,4-dihydroxyphenylethyleneglycol [cytosol] ⇌ 3,4-dihydroxyphenylethyleneglycol [extracellular space]. 3,4-Dihydroxyphenylethyleneglycol transport (diffusion), no gene assigned.
- 3,4-dihydroxyphenylethanol [extracellular space] ⇌ 3,4-dihydroxyphenylethanol [cytosol]. Transport of 3, 4-Dihydroxyphenylethanol via Passive Diffusion, no gene assigned.
- 3,4-dihydroxy-l-phenylalanine; L-Dopa [extracellular space] ⇌ 3,4-dihydroxy-l-phenylalanine; L-Dopa [cytosol]. 3,4-Dihydroxy-L-phenylalanine transport, encoded by Slc16a10.
- 3-methylimidazoleacetic acid [cytosol] ⇌ 3-methylimidazoleacetic acid [extracellular space]. 3MLDA extracellular transport via diffusion, no gene assigned.
- trans 4 hydroxy l proline c5h9no3 [cytosol] + sodium [extracellular space] ⇌ sodium [cytosol] + trans 4 hydroxy l proline c5h9no3 [extracellular space]. exit of hydroxy-proline across the basolateral surface of enterocytes, encoded by Slc1a4.
- trans 4 hydroxy l proline c5h9no3 [extracellular space] ⇌ trans 4 hydroxy l proline c5h9no3 [mitochondrion]. Transport of trans-4-hydroxy-L-proline, no gene assigned.
- 5-methyltetrahydrofolate [extracellular space] ⇌ 5-methyltetrahydrofolate [cytosol]. 5-Methyltetrahydrofolate transport via receptor binding and protolysis, encoded by Folr1.
- hydroxide ion ho [cytosol] + 5-methyltetrahydrofolate [extracellular space] ⇌ 5-methyltetrahydrofolate [cytosol] + hydroxide ion ho [extracellular space]. 5-methyltetrahydrofolate transport via anion exchange, encoded by Slc19a1.
- hydroxide ion ho [cytosol] + folate [extracellular space] ⇌ hydroxide ion ho [extracellular space] + folate [cytosol]. folate transport via anion exchange, encoded by Slc19a1.
- atp c10h12n5o13p3 [cytosol] + h2o [cytosol] + folate [cytosol] → H+ [cytosol] + phosphate [cytosol] + adp c10h12n5o10p2 [cytosol] + folate [extracellular space]. Folate Transport by ABCa11, encoded by Abcc1 or Abcc2 or Abcb4 or Abcc4 or Abcc5 or Abcg2.
- 2 sodium [extracellular space] + 5-oxoproline [extracellular space] ⇌ 5-oxoproline [cytosol] + 2 sodium [cytosol]. Transport of 5-oxoprolinate, no gene assigned.
- H+ [extracellular space] + 4-aminobutanoate [extracellular space] ⇌ H+ [cytosol] + 4-aminobutanoate [cytosol]. 4-aminobutyrate reversible transport in via proton symport, encoded by LOC100765800 or LOC100766093.
- acetyl-coa [cytosol] ⇌ acetyl-coa [Golgi apparatus]. acetyl-coa transport, encoded by Slc33a1.
- H+ [extracellular space] + Acetone [extracellular space] ⇌ H+ [cytosol] + Acetone [cytosol]. acetone transport via proton symport, encoded by Slc16a1 or Slc16a3 or Slc16a7.
- adenine [extracellular space] ⇌ adenine [cytosol]. adenine reversible transport, cytosol, encoded by Slc29a2 or LOC100754792.
- adenosine [extracellular space] ⇌ adenosine [cytosol]. adenosine facilated transport in cytosol, encoded by Slc29a2 or LOC100754792.
- atp c10h12n5o13p3 [cytosol] + h2o [cytosol] + 1-alkyl 2-lysoglycerol 3-phosphocholine [cytosol] → H+ [cytosol] + phosphate [cytosol] + adp c10h12n5o10p2 [cytosol] + 1-alkyl 2-lysoglycerol 3-phosphocholine [extracellular space]. 1-Alkyl 2-Acylglycerol 3-Phosphocholine Transport, encoded by Abcb4 or Abca1 or Atp8b1 or Atp8b2 or Atp10a.
- arachidic acid [extracellular space] ⇌ arachidic acid [cytosol]. fatty acid transport via diffusion, encoded by Slc27a1 or Slc27a4 or Cd36.
- l-aspartate(1-) [cytosol] ⇌ l-aspartate(1-) [extracellular space]. diffusion of aspartate into blood, no gene assigned.
- atp c10h12n5o13p3 [cytosol] + h2o [cytosol] + 3 beta-alanine [cytosol] → H+ [cytosol] + phosphate [cytosol] + adp c10h12n5o10p2 [cytosol] + 3 beta-alanine [extracellular space]. B-alanine secretion via secretory vesicle (ATP driven), encoded by Slc32a1.
- hyaluronan [extracellular space] → hyaluronan [cytosol]. BiGGEx09, no gene assigned.
- H+ [extracellular space] + biotin [extracellular space] ⇌ H+ [cytosol] + biotin [cytosol]. Biotin reversible transport via proton symport, encoded by Slc16a1.
- atp c10h12n5o13p3 [cytosol] + h2o [cytosol] + 2 sodium [extracellular space] + biotin [extracellular space] → H+ [cytosol] + phosphate [cytosol] + adp c10h12n5o10p2 [cytosol] + 2 sodium [cytosol] + biotin [cytosol]. Biotin transport via sodium symport, encoded by Slc5a6.
- atp c10h12n5o13p3 [cytosol] + h2o [cytosol] + camp c10h11n5o6p [cytosol] → H+ [cytosol] + phosphate [cytosol] + adp c10h12n5o10p2 [cytosol] + camp c10h11n5o6p [extracellular space]. cAMP transport (ATP-dependent), encoded by Abcc4 or Abcc5.
- atp c10h12n5o13p3 [cytosol] + h2o [cytosol] + 11-cis-eicosenoate [extracellular space] → H+ [cytosol] + phosphate [cytosol] + adp c10h12n5o10p2 [cytosol] + 11-cis-eicosenoate [cytosol]. Transport of 11-Cis-Eicosenoate, Active, encoded by Slc27a1 or Slc27a2 or Slc27a3 or Slc27a4 or Slc27a5 or Slc27a6.
- 11-cis-eicosenoate [extracellular space] ⇌ 11-cis-eicosenoate [cytosol]. HMR 0292, encoded by Slc27a6 or Fabp3 or Slc27a1 or Cd36 or Slc27a3 or LOC100754451 or Fabp1 or Fabp7 or Fabp5 or Slc27a4 or Fabp6 or Fabp4 or Fabp12 or Fabp9.
- 7,8-dihydrobiopterin [extracellular space] ⇌ 7,8-dihydrobiopterin [cytosol]. Transport by Ent1/Ent2 into Extracellular Space, encoded by Slc29a2 or LOC100754792.
- atp c10h12n5o13p3 [cytosol] + h2o [cytosol] + 5-s-glutathionyl-dopamine [cytosol] → H+ [cytosol] + phosphate [cytosol] + adp c10h12n5o10p2 [cytosol] + 5-s-glutathionyl-dopamine [extracellular space]. Transport of 5-S-Glutathionyl-Dopamine, encoded by Ralbp1 or Abcc1.
- atp c10h12n5o13p3 [cytosol] + h2o [cytosol] + 5-s-glutathionyl-l-dopa [cytosol] → H+ [cytosol] + phosphate [cytosol] + adp c10h12n5o10p2 [cytosol] + 5-s-glutathionyl-l-dopa [extracellular space]. Transport of 5-S-Glutathionyl-L-Dopa, encoded by Ralbp1 or Abcc1.
- atp c10h12n5o13p3 [cytosol] + h2o [cytosol] + 18r-hepe [cytosol] → H+ [cytosol] + phosphate [cytosol] + adp c10h12n5o10p2 [cytosol] + 18r-hydroxy-5z,8z,11z,14z,16e-eicosapentaenoic acid [extracellular space]. Transport (ATP-Dependent) into Extracellular Space, encoded by Abcc4 or Abcc1.
- atp c10h12n5o13p3 [cytosol] + h2o [cytosol] + 3',5'-cyclic gmp [cytosol] → H+ [cytosol] + phosphate [cytosol] + adp c10h12n5o10p2 [cytosol] + 3',5'-cyclic gmp [extracellular space]. cGMP transport (ATP-dependent), encoded by Abcc4 or Abcc5.
- atp c10h12n5o13p3 [cytosol] + h2o [cytosol] + cholate c [cytosol] → H+ [cytosol] + phosphate [cytosol] + adp c10h12n5o10p2 [cytosol] + cholate c [extracellular space]. ABC bile acid transporter, encoded by Abcc3 or Abcb11.
- h2o + cholesterol ester → H+ + chsterol c + rtotal c in the extracellular space. hydrolysis of cholesterol ester by cholesterol esterase (EC 3.1.1.13), encoded by Lipa.
- 4 sodium [extracellular space] + citrate [extracellular space] ⇌ citrate [cytosol] + 4 sodium [cytosol]. citrate transport via sodium symport, encoded by Slc13a5.
- co2 [extracellular space] ⇌ co2 [cytosol]. CO2 transporter via diffusion, encoded by Aqp1.
- carbon monoxide [cytosol] ⇌ carbon monoxide [extracellular space]. CO transporter via diffusion, no gene assigned.
- chondroitin sulfate a (galnac4s-glca) proteoglycan [Golgi apparatus] → chondroitin sulfate a (galnac4s-glca) proteoglycan [extracellular space]. chondroitin sulfate A transport, golgi to extracellular, no gene assigned.
- chondroitin sulfate c (galnac6s-glca) proteoglycan [Golgi apparatus] → chondroitin sulfate c (galnac6s-glca) proteoglycan [extracellular space]. chondroitin sulfate C transport, golgi to extracellular, no gene assigned.
- chondroitin sulfate d (glcnac6s-glca2s) proteoglycan [Golgi apparatus] → chondroitin sulfate d (glcnac6s-glca2s) proteoglycan [extracellular space]. chondroitin sulfate D transport, golgi to extracellular, no gene assigned.
- chondroitin sulfate e (galnac4,6dis-glca) proteoglycan [Golgi apparatus] → chondroitin sulfate e (galnac4,6dis-glca) proteoglycan [extracellular space]. chondroitin sulfate E transport, golgi to extracellular, no gene assigned.
- l-glutamate(1-) [cytosol] + l-cystine [extracellular space] ⇌ l-cystine [cytosol] + l-glutamate(1-) [extracellular space]. L-cystine/L-glutamate exchanger, encoded by Slc7a11 and Slc3a2.
- cytidine [extracellular space] ⇌ cytidine [cytosol]. cytidine facilated transport in cytosol, encoded by Slc29a2 or LOC100754792.
- sodium [extracellular space] + cytidine [extracellular space] → sodium [cytosol] + cytidine [cytosol]. cytidine transport in via sodium symport, encoded by LOC100751684 or LOC100758335.
- deoxyadenosine [extracellular space] ⇌ deoxyadenosine [cytosol]. deoxyadenosine transport via diffusion, encoded by Slc29a2.
- deoxyinosine [extracellular space] ⇌ deoxyinosine [cytosol]. deoxyinosine transport via diffusion, encoded by Slc29a2.
- H+ [extracellular space] + (r)-lactate [extracellular space] ⇌ H+ [cytosol] + (r)-lactate [cytosol]. D-lactate transport via proton symport, encoded by Slc16a7 or Slc16a8 or Slc16a1 or Slc16a3.
- 13z)-13-docosenoic acid [extracellular space] ⇌ 13z)-13-docosenoic acid [cytosol]. fatty acid transport via diffusion, encoded by Slc27a1 or Slc27a2 or Slc27a3 or Slc27a4 or Slc27a5 or Slc27a6.
- atp c10h12n5o13p3 [cytosol] + h2o [cytosol] + dopamine-3-o-glucuronide [cytosol] → H+ [cytosol] + phosphate [cytosol] + adp c10h12n5o10p2 [cytosol] + dopamine-3-o-glucuronide [extracellular space]. Dopamine 3-O-Glucuronide Transport, encoded by Abcc1 or Abcc10.
- atp c10h12n5o13p3 [cytosol] + h2o [cytosol] + dopamine-4-o-glucuronide [cytosol] → H+ [cytosol] + phosphate [cytosol] + adp c10h12n5o10p2 [cytosol] + dopamine-4-o-glucuronide [extracellular space]. Dopamine 4-O-Glucuronide Transport, encoded by Abcc1 or Abcc10.
- (5z,9e,14z)-(8xi,11r,12s)-11,12-epoxy-8-hydroxyicosa-5,9,14-trienoate [cytosol] ⇌ (5z,9e,14z)-(8xi,11r,12s)-11,12-epoxy-8-hydroxyicosa-5,9,14-trienoate [extracellular space]. EDRxns036, encoded by Slc27a1.
- bicarbonate [cytosol] + estrone 3-sulfate [extracellular space] ⇌ bicarbonate [extracellular space] + estrone 3-sulfate [cytosol]. estrone 3-sulfate transport via bicarbonate countertransport, encoded by LOC100771487 or Slco1b3 or LOC100771780 or Slco4c1 or Slco2b1 or Slco1c1 or Slco3a1 or Slco4a1.
- bicarbonate [cytosol] + cholic acid 3-sulfate [extracellular space] ⇌ bicarbonate [extracellular space] + cholic acid 3-sulfate [cytosol]. Cholic acid 3-sulfate transport via bicarbonate countertransport, encoded by Slco1b3.
- atp c10h12n5o13p3 [cytosol] + h2o [cytosol] + cholic acid 3-sulfate [cytosol] → H+ [cytosol] + phosphate [cytosol] + adp c10h12n5o10p2 [cytosol] + cholic acid 3-sulfate [extracellular space]. Cholic acid 3-sulfate ABC bile acid transporter, encoded by Abcc3 or Abcc4 or Abcc2 or Abcg2.
- bicarbonate [cytosol] + deoxycholic acid 3-sulfate [extracellular space] ⇌ bicarbonate [extracellular space] + deoxycholic acid 3-sulfate [cytosol]. Deoxycholic acid 3-sulfate transport via bicarbonate countertransport, encoded by Slco1b3.
- atp c10h12n5o13p3 [cytosol] + h2o [cytosol] + deoxycholic acid 3-sulfate [cytosol] → H+ [cytosol] + phosphate [cytosol] + adp c10h12n5o10p2 [cytosol] + deoxycholic acid 3-sulfate [extracellular space]. Deoxycholic acid 3-sulfate ABC bile acid transporter, encoded by Abcc3 or Abcc4 or Abcc2 or Abcg2.
- bicarbonate [cytosol] + 17beta-estradiol 3-glucosiduronic acid [extracellular space] ⇌ bicarbonate [extracellular space] + 17beta-estradiol 3-glucosiduronic acid [cytosol]. estradiol glucuronide transport via bicarbonate countertransport, encoded by Slco1b3 or Slco4a1 or Slco1c1.
- atp c10h12n5o13p3 [cytosol] + h2o [cytosol] + 17beta-estradiol 3-glucosiduronic acid [cytosol] → H+ [cytosol] + phosphate [cytosol] + adp c10h12n5o10p2 [cytosol] + 17beta-estradiol 3-glucosiduronic acid [extracellular space]. 17-beta-D-glucuronide transport (ATP-dependent), encoded by Abcc4 or Abcc1 or Abcc2 or Abcc3.
- bicarbonate [cytosol] + glycocholic acid 3-sulfate [extracellular space] ⇌ bicarbonate [extracellular space] + glycocholic acid 3-sulfate [cytosol]. Glycocholic acid 3-sulfate transport via bicarbonate countertransport, encoded by Slco1b3.
- atp c10h12n5o13p3 [cytosol] + h2o [cytosol] + glycocholic acid 3-sulfate [cytosol] → H+ [cytosol] + phosphate [cytosol] + adp c10h12n5o10p2 [cytosol] + glycocholic acid 3-sulfate [extracellular space]. Glycocholic acid 3-sulfate ABC bile acid transporter, encoded by Abcc3 or Abcc4 or Abcc2 or Abcg2.
- bicarbonate [cytosol] + glycochenodeoxycholic acid 3-sulfate [extracellular space] ⇌ bicarbonate [extracellular space] + glycochenodeoxycholic acid 3-sulfate [cytosol]. Glycochenodeoxycholic acid 3-sulfate via bicarbonate countertransport, encoded by Slco1b3.
- atp c10h12n5o13p3 [cytosol] + h2o [cytosol] + glycochenodeoxycholic acid 3-sulfate [cytosol] → H+ [cytosol] + phosphate [cytosol] + adp c10h12n5o10p2 [cytosol] + glycochenodeoxycholic acid 3-sulfate [extracellular space]. Glycochenodeoxycholic acid 3-sulfate ABC bile acid transporter, encoded by Abcc3 or Abcc4 or Abcc2 or Abcg2.
- bicarbonate [cytosol] + glycodeoxycholic acid 3-sulfate [extracellular space] ⇌ bicarbonate [extracellular space] + glycodeoxycholic acid 3-sulfate [cytosol]. Glycodeoxycholic acid 3-sulfate via bicarbonate countertransport, encoded by Slco1b3.
- atp c10h12n5o13p3 [cytosol] + h2o [cytosol] + glycodeoxycholic acid 3-sulfate [cytosol] → H+ [cytosol] + phosphate [cytosol] + adp c10h12n5o10p2 [cytosol] + glycodeoxycholic acid 3-sulfate [extracellular space]. Glycodeoxycholic acid 3-sulfate ABC bile acid transporter, encoded by Abcc3 or Abcc4 or Abcc2 or Abcg2.
- bicarbonate [cytosol] + glycoursodeoxycholic acid 3-sulfate [extracellular space] ⇌ bicarbonate [extracellular space] + glycoursodeoxycholic acid 3-sulfate [cytosol]. Glycoursodeoxycholic acid 3-sulfate via bicarbonate countertransport, encoded by Slco1b3.
- atp c10h12n5o13p3 [cytosol] + h2o [cytosol] + glycoursodeoxycholic acid 3-sulfate [cytosol] → H+ [cytosol] + phosphate [cytosol] + adp c10h12n5o10p2 [cytosol] + glycoursodeoxycholic acid 3-sulfate [extracellular space]. Glycoursodeoxycholic acid 3-sulfate ABC bile acid transporter, encoded by Abcc3 or Abcc4 or Abcc2 or Abcg2.
- bicarbonate [cytosol] + lithocholic acid 3-sulfate [extracellular space] ⇌ bicarbonate [extracellular space] + lithocholic acid 3-sulfate [cytosol]. Lithocholic acid 3-sulfate transport via bicarbonate countertransport, encoded by Slco1b3.
- bicarbonate [cytosol] + prostaglandin e1 [extracellular space] ⇌ bicarbonate [extracellular space] + prostaglandin e1 [cytosol]. prostaglandin transport via bicarbonate countertransport, encoded by Slco3a1 or Slco2a1.
- bicarbonate [cytosol] + prostaglandin e2 [extracellular space] ⇌ bicarbonate [extracellular space] + prostaglandin e2 [cytosol]. prostaglandin transport via bicarbonate countertransport, encoded by LOC100771487 or LOC100771780 or Slco1b3 or Slco4a1 or Slco2b1 or Slco3a1 or Slco2a1.
- bicarbonate [cytosol] + taurocholic acid 3-sulfate [extracellular space] ⇌ bicarbonate [extracellular space] + taurocholic acid 3-sulfate [cytosol]. Taurocholic acid 3-sulfate transport via bicarbonate countertransport, encoded by Slco1b3.
- bicarbonate [cytosol] + taurochenodeoxycholic acid 3-sulfate [extracellular space] ⇌ bicarbonate [extracellular space] + taurochenodeoxycholic acid 3-sulfate [cytosol]. Taurochenodeoxycholic acid 3-sulfate transport via bicarbonate countertransport, encoded by Slco1b3.
- bicarbonate [cytosol] + taurocholic acid c26h45no7s [extracellular space] ⇌ bicarbonate [extracellular space] + taurocholic acid c26h45no7s [cytosol]. taurocholate transport via bicarbonate countertransport, encoded by LOC100771487 or LOC100771780 or Slco1b3 or Slco2b1 or Slco4a1.
- bicarbonate [cytosol] + taurodeoxycholic acid 3-sulfate [extracellular space] ⇌ bicarbonate [extracellular space] + taurodeoxycholic acid 3-sulfate [cytosol]. Taurodeoxycholic acid 3-sulfate transport via bicarbonate countertransport, encoded by Slco1b3.
- bicarbonate [cytosol] + l-thyroxine [extracellular space] ⇌ bicarbonate [extracellular space] + l-thyroxine [cytosol]. T4 transport via bicarbonate countertransport, encoded by LOC100771487 or LOC100771780 or Slco1b3 or Slco1c1 or Slco2b1 or Slco4a1.
- bicarbonate [cytosol] + triiodothyronine [extracellular space] ⇌ bicarbonate [extracellular space] + triiodothyronine [cytosol]. T3 transport via bicarbonate countertransport, encoded by LOC100771487 or LOC100771780 or Slco1b3 or Slco4a1 or Slco4c1 or Slco1c1.
- bicarbonate [cytosol] + tauroursodeoxycholic acid 3-sulfate [extracellular space] ⇌ bicarbonate [extracellular space] + tauroursodeoxycholic acid 3-sulfate [cytosol]. Tauroursodeoxycholic acid 3-sulfate transport via bicarbonate countertransport, encoded by Slco1b3.
- bicarbonate [cytosol] + ursodeoxycholic acid 3-sulfate [extracellular space] ⇌ bicarbonate [extracellular space] + ursodeoxycholic acid 3-sulfate [cytosol]. Ursodeoxycholic acid 3-sulfate transport via bicarbonate countertransport, encoded by Slco1b3.
- bicarbonate [cytosol] + ursodeoxycholate [extracellular space] + glutathionyl-leuc4 [cytosol] ⇌ bicarbonate [extracellular space] + ursodeoxycholate [cytosol] + glutathionyl-leuc4 [extracellular space]. Resistance-Nodulation-Cell Division (RND) TCDB:2.A.60.1.14, encoded by LOC100771780.
- atp c10h12n5o13p3 [cytosol] + h2o [cytosol] + ursodeoxycholate [cytosol] → H+ [cytosol] + phosphate [cytosol] + adp c10h12n5o10p2 [cytosol] + ursodeoxycholate [extracellular space]. Transport of Bile Acid, Ursodeoxycholate, Active Transport, encoded by Abcc3 or Abcb11 or Abcc2 or Abcc4.
- 2 sodium [extracellular space] + ursodeoxycholate [extracellular space] → 2 sodium [cytosol] + ursodeoxycholate [cytosol]. Ursodeoxycholic acid transport via sodium cotransport, encoded by Slc10a1 or Slc10a2.
- bicarbonate [cytosol] + ursodeoxycholate [extracellular space] + s-glutathionyl-2-4-dinitrobenzene [cytosol] ⇌ bicarbonate [extracellular space] + ursodeoxycholate [cytosol] + s-glutathionyl-2-4-dinitrobenzene [extracellular space]. Resistance-Nodulation-Cell Division (RND) TCDB:2.A.60.1.14, encoded by LOC100771780.
- bicarbonate [cytosol] + ursodeoxycholate [extracellular space] + s-glutathionyl-ethacrynic-acid [cytosol] ⇌ bicarbonate [extracellular space] + ursodeoxycholate [cytosol] + s-glutathionyl-ethacrynic-acid [extracellular space]. Resistance-Nodulation-Cell Division (RND) TCDB:2.A.60.1.14, encoded by LOC100771780.
- atp c10h12n5o13p3 [cytosol] + h2o [cytosol] + ursodeoxycholic acid 3-sulfate [cytosol] → H+ [cytosol] + phosphate [cytosol] + adp c10h12n5o10p2 [cytosol] + ursodeoxycholic acid 3-sulfate [extracellular space]. Ursodeoxycholic acid 3-sulfate ABC bile acid transporter, encoded by Abcc3 or Abcc4 or Abcc2 or Abcg2.
- atp c10h12n5o13p3 [cytosol] + h2o [cytosol] + tauroursodeoxycholic acid 3-sulfate [cytosol] → H+ [cytosol] + phosphate [cytosol] + adp c10h12n5o10p2 [cytosol] + tauroursodeoxycholic acid 3-sulfate [extracellular space]. Tauroursodeoxycholic acid 3-sulfate ABC bile acid transporter, encoded by Abcc3 or Abcc4 or Abcc2 or Abcg2.
- triiodothyronine [extracellular space] ⇌ triiodothyronine [cytosol]. Organic anion transporter 5 Utilized transport, encoded by LOC100758921 or Slc16a2.
- l-thyroxine [extracellular space] ⇌ l-thyroxine [cytosol]. T4 transport via facilitated diffusion, encoded by Slc16a2.
- atp c10h12n5o13p3 [cytosol] + h2o [cytosol] + taurodeoxycholic acid 3-sulfate [cytosol] → H+ [cytosol] + phosphate [cytosol] + adp c10h12n5o10p2 [cytosol] + taurodeoxycholic acid 3-sulfate [extracellular space]. Taurodeoxycholic acid 3-sulfate ABC bile acid transporter, encoded by Abcc3 or Abcc4 or Abcc2 or Abcg2.
- atp c10h12n5o13p3 [cytosol] + h2o [cytosol] + taurochenodeoxycholic acid 3-sulfate [cytosol] → H+ [cytosol] + phosphate [cytosol] + adp c10h12n5o10p2 [cytosol] + taurochenodeoxycholic acid 3-sulfate [extracellular space]. Taurochenodeoxycholic acid 3-sulfate ABC bile acid transporter, encoded by Abcc3 or Abcc4 or Abcc2 or Abcg2.
- atp c10h12n5o13p3 [cytosol] + h2o [cytosol] + taurocholic acid 3-sulfate [cytosol] → H+ [cytosol] + phosphate [cytosol] + adp c10h12n5o10p2 [cytosol] + taurocholic acid 3-sulfate [extracellular space]. Taurocholic acid 3-sulfate ABC bile acid transporter, encoded by Abcc3 or Abcc4 or Abcc2 or Abcg2.
- atp c10h12n5o13p3 [cytosol] + h2o [cytosol] + prostaglandin e2 [cytosol] → H+ [cytosol] + phosphate [cytosol] + adp c10h12n5o10p2 [cytosol] + prostaglandin e2 [extracellular space]. prostaglandine E2 transport (ATP-dependent), encoded by Abcc4.
- atp c10h12n5o13p3 [cytosol] + h2o [cytosol] + prostaglandin e1 [cytosol] → H+ [cytosol] + phosphate [cytosol] + adp c10h12n5o10p2 [cytosol] + prostaglandin e1 [extracellular space]. prostaglandine E1 transport (ATP-dependent), encoded by Abcc4.
- atp c10h12n5o13p3 [cytosol] + h2o [cytosol] + lithocholic acid 3-sulfate [cytosol] → H+ [cytosol] + phosphate [cytosol] + adp c10h12n5o10p2 [cytosol] + lithocholic acid 3-sulfate [extracellular space]. Lithocholic acid 3-sulfate ABC bile acid transporter, encoded by Abcc3 or Abcc4 or Abcc2 or Abcg2.
- atp c10h12n5o13p3 [cytosol] + h2o [cytosol] + estrone 3-sulfate [extracellular space] → H+ [cytosol] + phosphate [cytosol] + adp c10h12n5o10p2 [cytosol] + estrone 3-sulfate [cytosol]. Estrone-Sulphate Transport by ABCa8, encoded by LOC100773221.
- ethanol [extracellular space] ⇌ ethanol [cytosol]. ethanol reversible transport, no gene assigned.
- sodium [cytosol] + hexadecanoate (n-c16:0) [cytosol] ⇌ sodium [extracellular space] + hexadecanoate (n-c16:0) [extracellular space]. fatty acid electroneutral transport, encoded by Slc27a3 or Slc27a4 or Slc27a1 or Slc27a2 or Slc27a5 or Slc27a6.
- sodium [cytosol] + octadecenoate (n-c18:1) [cytosol] ⇌ sodium [extracellular space] + octadecenoate (n-c18:1) [extracellular space]. fatty acid electroneutral transport, encoded by Slc27a3 or Slc27a4 or Slc27a1 or Slc27a2 or Slc27a5 or Slc27a6.
- sodium [cytosol] + octadecanoate (n-c18:0) [cytosol] ⇌ sodium [extracellular space] + octadecanoate (n-c18:0) [extracellular space]. fatty acid electroneutral transport, encoded by Slc27a3 or Slc27a4 or Slc27a1 or Slc27a2 or Slc27a5 or Slc27a6.
- sodium [cytosol] + adrenic acid [cytosol] ⇌ sodium [extracellular space] + adrenic acid [extracellular space]. fatty acid electroneutral transport, encoded by Slc27a3 or Slc27a4 or Slc27a1 or Slc27a2 or Slc27a5 or Slc27a6.
- sodium [cytosol] + cervonic acid, c22:6 n-3 [cytosol] ⇌ sodium [extracellular space] + cervonic acid, c22:6 n-3 [extracellular space]. fatty acid electroneutral transport, encoded by Slc27a3 or Slc27a4 or Slc27a1 or Slc27a2 or Slc27a5 or Slc27a6.
- sodium [cytosol] + lignoceric acid [cytosol] ⇌ sodium [extracellular space] + lignoceric acid [extracellular space]. fatty acid electroneutral transport, encoded by Slc27a3 or Slc27a4 or Slc27a1 or Slc27a2 or Slc27a5 or Slc27a6.
- atp c10h12n5o13p3 [cytosol] + CoA [cytosol] + lignoceric acid [extracellular space] → amp c10h12n5o7p [cytosol] + diphosphate [cytosol] + Lignoceroyl coenzyme A [cytosol]. Lignocerate Transport by FATP, encoded by Slc27a1 or Slc27a2.
- h2o + fmn c17h19n4o9p → phosphate + riboflavin c17h20n4o6 in the extracellular space. FMNALKPle, encoded by Acp1 or LOC100751774.
- atp c10h12n5o13p3 [cytosol] + h2o [cytosol] + riboflavin c17h20n4o6 [extracellular space] → H+ [cytosol] + phosphate [cytosol] + adp c10h12n5o10p2 [cytosol] + riboflavin c17h20n4o6 [cytosol]. riboflavin transport (ATP dependent), encoded by Slc52a3.
- (gal)4 (glc)1 (glcnac)2 (lfuc)1 (cer)1 (14) [extracellular space] ⇌ (gal)4 (glc)1 (glcnac)2 (lfuc)1 (cer)1 (14) [cytosol]. blood group intracellular transport, no gene assigned.
- d-galactose [extracellular space] ⇌ d-galactose [cytosol]. galactose transport (uniport), encoded by Slc2a1 or Slc2a2 or LOC100770570 or Slc2a8 or Slc2a10.
- galactitol [cytosol] ⇌ galactitol [extracellular space]. Transport of Galactitol, no gene assigned.
- d-glucose [extracellular space] → d-glucose [cytosol]. glucose transport (uniport), cytosolic, encoded by Slc2a1 or Slc2a2 or LOC100770570 or Slc2a4 or Slc2a6 or LOC100773299 or Slc2a8 or Slc2a9 or Slc2a10 or Slc2a12.
- H+ [extracellular space] + d-glucose [extracellular space] ⇌ H+ [cytosol] + d-glucose [cytosol]. glucose transport in via proton symport, cytosolic, encoded by LOC100750542.
- atp c10h12n5o13p3 [cytosol] + h2o [cytosol] + l-glutamate(1-) [cytosol] → H+ [cytosol] + phosphate [cytosol] + adp c10h12n5o10p2 [cytosol] + l-glutamate(1-) [extracellular space]. L-glutamate secretion via secretory vesicle (ATP driven) (EC 3.6.3.21), no gene assigned.
- (s)-glycerate [cytosol] → (s)-glycerate [extracellular space]. L-glycerate export, no gene assigned.
- gq1b [cytosol] ⇌ gq1b [extracellular space]. gq1b hs transport, no gene assigned.
- guanosine [extracellular space] ⇌ guanosine [cytosol]. guanosine facilated transport in cytosol, encoded by Slc29a2 or LOC100754792.
- sodium [extracellular space] + guanosine [extracellular space] ⇌ sodium [cytosol] + guanosine [cytosol]. guanosine transport in via sodium symport, encoded by Slc28a2.
- guanine [extracellular space] ⇌ guanine [cytosol]. Guanine transport, encoded by Slc29a2 or LOC100754792.
- h2o [extracellular space] ⇌ h2o [cytosol]. H2O transport via diffusion, encoded by LOC100752599 or Aqp4 or Aqp10 or Aqp11 or Aqp9 or Aqp1 or Aqp7 or Aqp3 or Aqp8 or Aqp5 or Aqp2 or Aqp6 or Mip.
- atp c10h12n5o13p3 [cytosol] + h2o [cytosol] + vaccenic acid [cytosol] → H+ [cytosol] + phosphate [cytosol] + adp c10h12n5o10p2 [cytosol] + vaccenic acid [extracellular space]. HMR 0261, encoded by Abca1.
- atp c10h12n5o13p3 [cytosol] + h2o [cytosol] + behenate, docosanoate [cytosol] → H+ [cytosol] + phosphate [cytosol] + adp c10h12n5o10p2 [cytosol] + behenate, docosanoate [extracellular space]. HMR 0317, encoded by Abca1.
- atp c10h12n5o13p3 [cytosol] + h2o [cytosol] + adrenic acid [cytosol] → H+ [cytosol] + phosphate [cytosol] + adp c10h12n5o10p2 [cytosol] + adrenic acid [extracellular space]. HMR 0415, encoded by Abca1.
- d-glucosyl-n-acylsphingosine [cytosol] ⇌ d-glucosyl-n-acylsphingosine [extracellular space]. HMR 0770, encoded by Gltp.
- heparan sulfate proteoglycan [Golgi apparatus] → heparan sulfate proteoglycan [extracellular space]. heparan sulfate transport, golgi to extracellular, no gene assigned.
- hypoxanthine [extracellular space] ⇌ hypoxanthine [cytosol]. Hypoxanthine transport, encoded by Slc29a2 or LOC100754792.
- indole 3 acetate c10h8no2 [cytosol] ⇌ indole 3 acetate c10h8no2 [extracellular space]. Transport of Indole-3-Acetate, no gene assigned.
- inosine [extracellular space] ⇌ inosine [cytosol]. Inosine transport (diffusion), encoded by Slc29a2 or LOC100754792.
- ammonium [extracellular space] + chloride [extracellular space] ⇌ ammonium [cytosol] + chloride [cytosol]. K+-Cl- cotransporter (NH4+), encoded by Slc12a4 or Slc12a7 or Slc12a6 or Slc12a5.
- potassium [extracellular space] + chloride [extracellular space] ⇌ potassium [cytosol] + chloride [cytosol]. K+-Cl- cotransport, encoded by Slc12a7 or Slc12a5 or Slc12a6 or Slc12a4.
- ammonium [extracellular space] + sodium [extracellular space] + 2 chloride [extracellular space] ⇌ ammonium [cytosol] + sodium [cytosol] + 2 chloride [cytosol]. Na+-K+-Cl- cotransport (NH4+), encoded by Slc12a1 or Slc12a2.
- sodium [extracellular space] + potassium [extracellular space] + 2 chloride [extracellular space] ⇌ sodium [cytosol] + potassium [cytosol] + 2 chloride [cytosol]. Na+-K+-Cl- cotransport, encoded by Slc12a1 or Slc12a2.
- keratan sulfate ii (core 2-linked) [Golgi apparatus] → keratan sulfate ii (core 2-linked) [extracellular space]. keratan sulfate II (core2) transport, golgi to extracellular, no gene assigned.
- keratan sulfate ii (core 4-linked) [Golgi apparatus] → keratan sulfate ii (core 4-linked) [extracellular space]. keratan sulfate II (core4) transport, golgi to extracellular, no gene assigned.
- keratan sulfate i [Golgi apparatus] → keratan sulfate i [extracellular space]. keratan sulfate I transport, golgi to extracellular, no gene assigned.
- lactose c12h22o11 [Golgi apparatus] → lactose c12h22o11 [extracellular space]. lactose transport from Golgi to extracellular (via vesicle), no gene assigned.
- lysophosphatidylcholine [extracellular space] ⇌ lysophosphatidylcholine [cytosol]. lysophosphatidylcholine transport, encoded by Mfsd2a or Mfsd2b.
- d-mannose [extracellular space] ⇌ d-mannose [cytosol]. mannose transport (uniport), encoded by Slc2a1 or Slc2a2 or LOC100770570.
- atp c10h12n5o13p3 [cytosol] + h2o [cytosol] + 3 sodium [cytosol] + 2 potassium [extracellular space] → H+ [cytosol] + phosphate [cytosol] + adp c10h12n5o10p2 [cytosol] + 3 sodium [extracellular space] + 2 potassium [cytosol]. Na+/K+ exchanging ATPase (EC 3.6.3.9), encoded by (Atp1b1 and Atp1a3) or (Atp1b1 and Atp1a4) or (Atp1b1 and Atp1a2) or (Atp1b1 and Atp1a1) or (Atp1b2 and Atp1a3) or (Atp1b2 and Atp1a4) or (Atp1b2 and Atp1a2) or (Atp1b2 and Atp1a1) or (Atp1b3 and Atp1a3) or (Atp1b3 and Atp1a4) or (Atp1b3 and Atp1a2) or (Atp1b3 and Atp1a1).
- 9-o-acetylated gd3 [cytosol] ⇌ 9-o-acetylated gd3 [extracellular space]. oagd3 hs transport, no gene assigned.
- atp c10h12n5o13p3 [cytosol] + h2o [cytosol] + 1-alkyl 2-acteylglycerol 3-phosphocholine [cytosol] → H+ [cytosol] + phosphate [cytosol] + adp c10h12n5o10p2 [cytosol] + 1-alkyl 2-acteylglycerol 3-phosphocholine [extracellular space]. Transport of 1-Alkyl 2-Acteylglycerol 3-Phosphocholine, encoded by Abcb4 or Abca1 or Atp8b1 or Atp8b2 or Atp10a.
- atp c10h12n5o13p3 [cytosol] + h2o [cytosol] + phosphatidylcholine [cytosol] → H+ [cytosol] + phosphate [cytosol] + adp c10h12n5o10p2 [cytosol] + phosphatidylcholine [extracellular space]. phosphatidylcholine transporter, encoded by Abcb4.
- atp c10h12n5o13p3 [cytosol] + h2o [cytosol] + phosphatidylglycerol(1-) [cytosol] → H+ [cytosol] + phosphate [cytosol] + adp c10h12n5o10p2 [cytosol] + phosphatidylglycerol(1-) [extracellular space]. Phosphatidylglycerol Transport by ABCa3, encoded by Abca3.
- H+ [extracellular space] + keto-phenylpyruvate [extracellular space] ⇌ H+ [cytosol] + phenylpyruvate [cytosol]. Transport of Phenylpyruvate via Proton Symport, encoded by Slc16a1 or Slc16a7 or Slc16a3.
- 1.5 sodium [extracellular space] + phosphate [extracellular space] ⇌ phosphate [cytosol] + 1.5 sodium [cytosol]. phosphate transport in/out via Na+ symporter, encoded by Slc20a1 or Slc20a2.
- 2 sodium [extracellular space] + phosphate [extracellular space] ⇌ phosphate [cytosol] + 2 sodium [cytosol]. phosphate transport in/out via two Na+ symporter, encoded by Slc34a3 or Slc20a2 or Slc20a1.
- H+ [extracellular space] + pyruvate [extracellular space] ⇌ H+ [cytosol] + pyruvate [cytosol]. pyruvate reversible transport via proton symport, encoded by Slc16a3 or Slc16a7 or Slc16a1.
- acetoacetate [cytosol] + pyruvate [extracellular space] ⇌ pyruvate [cytosol] + acetoacetate [extracellular space]. Acetoacetate/Pyruvate extracellular transport, encoded by Slc16a1.
- H+ [extracellular space] + acetoacetate [extracellular space] ⇌ H+ [cytosol] + acetoacetate [cytosol]. acetoacetate transport via proton symport, encoded by Slc16a1 or Slc16a7 or Slc16a8 or Slc16a3 or Slc16a14.
- acetoacetate [cytosol] + acetate [extracellular space] ⇌ acetate [cytosol] + acetoacetate [extracellular space]. Acetoacetate/Acetate extracellular transport, encoded by Slc16a1.
- H+ [extracellular space] + acetate [extracellular space] ⇌ H+ [cytosol] + acetate [cytosol]. acetate reversible transport via proton symport, encoded by Slc16a1 or Slc16a7 or Slc16a8 or Slc16a3 or Slc16a14.
- 2 hydroxybutyrate c4h7o3 [cytosol] + acetate [extracellular space] ⇌ acetate [cytosol] + 2 hydroxybutyrate c4h7o3 [extracellular space]. 2-Hydroxybutyrate/Acetate extracellular transport, encoded by Slc16a1.
- H+ [extracellular space] + 2 hydroxybutyrate c4h7o3 [extracellular space] ⇌ H+ [cytosol] + 2 hydroxybutyrate c4h7o3 [cytosol]. 2-hydroxybutyrate cotransport with proton, encoded by Slc16a7 or Slc16a1 or Slc16a3 or Slc16a8.
- acetoacetate [cytosol] + 2 hydroxybutyrate c4h7o3 [extracellular space] ⇌ 2 hydroxybutyrate c4h7o3 [cytosol] + acetoacetate [extracellular space]. 2-Hydroxybutyrate/Acetoacetate extracellular transport, encoded by Slc16a1.
- 2 hydroxybutyrate c4h7o3 [cytosol] + pyruvate [extracellular space] ⇌ pyruvate [cytosol] + 2 hydroxybutyrate c4h7o3 [extracellular space]. 2-Hydroxybutyrate/pyruvate extracellular transport, encoded by Slc16a1.
- 2 hydroxybutyrate c4h7o3 [cytosol] + formate [extracellular space] ⇌ formate [cytosol] + 2 hydroxybutyrate c4h7o3 [extracellular space]. 2-Hydroxybutyrate/Formate extracellular transport, encoded by Slc16a1.
- 2 hydroxybutyrate c4h7o3 [cytosol] + propionate (n-c3:0) [extracellular space] ⇌ 2 hydroxybutyrate c4h7o3 [extracellular space] + propionate (n-c3:0) [cytosol]. 2-Hydroxybutyrate/Propionate extracellular transport, encoded by Slc16a1.
- (s)-lactate [extracellular space] + 2 hydroxybutyrate c4h7o3 [cytosol] ⇌ (s)-lactate [cytosol] + 2 hydroxybutyrate c4h7o3 [extracellular space]. 2-Hydroxybutyrate/Lactate extracellular transport, encoded by Slc16a1.
- 2 hydroxybutyrate c4h7o3 [cytosol] + butyrate (n-c4:0) [extracellular space] ⇌ 2 hydroxybutyrate c4h7o3 [extracellular space] + butyrate (n-c4:0) [cytosol]. 2-Hydroxybutyrate/Butyrate extracellular transport, encoded by Slc16a1.
- 2 hydroxybutyrate c4h7o3 [cytosol] + retinoate [extracellular space] ⇌ 2 hydroxybutyrate c4h7o3 [extracellular space] + retinoate [cytosol]. 2-Hydroxybutyrate/retinoate extracellular transport, encoded by Slc16a1.
- 2 hydroxybutyrate c4h7o3 [cytosol] + 2-oxoglutarate [extracellular space] ⇌ 2-oxoglutarate [cytosol] + 2 hydroxybutyrate c4h7o3 [extracellular space]. 2-oxoglutarate/2-hydroxybutyrate extracellular transport, encoded by Slc16a1.
- 2 hydroxybutyrate c4h7o3 [cytosol] + (r)-3-hydroxybutanoate [extracellular space] ⇌ 2 hydroxybutyrate c4h7o3 [extracellular space] + (r)-3-hydroxybutanoate [cytosol]. 3-hydroxybutyrate/2-hydroxybutyrate extracellular transport, encoded by Slc16a1.
- (r)-3-hydroxybutanoate [cytosol] + pyruvate [extracellular space] ⇌ pyruvate [cytosol] + (r)-3-hydroxybutanoate [extracellular space]. Major Facilitator(MFS) TCDB:2.A.1.13.1, encoded by Slc16a1.
- 2-oxoglutarate [extracellular space] + (r)-3-hydroxybutanoate [cytosol] ⇌ 2-oxoglutarate [cytosol] + (r)-3-hydroxybutanoate [extracellular space]. 2-oxoglutarate/3-hydroxybutyrate extracellular transport, encoded by Slc16a1.
- homovanillate [cytosol] + 2-oxoglutarate [extracellular space] ⇌ 2-oxoglutarate [cytosol] + homovanillate [extracellular space]. Transport of Homovanillate by Oat3, encoded by Slc22a8.
- 2-oxoglutarate [cytosol] + pyruvate [extracellular space] ⇌ pyruvate [cytosol] + 2-oxoglutarate [extracellular space]. Major Facilitator(MFS) TCDB:2.A.1.13.1, encoded by Slc16a1.
- sodium [extracellular space] + 2-oxoglutarate [extracellular space] → 2-oxoglutarate [cytosol] + sodium [cytosol]. Oxoglutarate active transport, encoded by Slc25a19 or Slc25a21.
- acetate [cytosol] + 2-oxoglutarate [extracellular space] ⇌ 2-oxoglutarate [cytosol] + acetate [extracellular space]. 2-oxoglutarate/Acetate extracellular transport, encoded by Slc16a1.
- acetate [cytosol] + pyruvate [extracellular space] ⇌ pyruvate [cytosol] + acetate [extracellular space]. Major Facilitator(MFS) TCDB:2.A.1.13.1, encoded by Slc16a1.
- formate [cytosol] + acetate [extracellular space] ⇌ acetate [cytosol] + formate [extracellular space]. Acetate/formate extracellular transport, encoded by Slc16a1.
- acetate [extracellular space] + propionate (n-c3:0) [cytosol] ⇌ acetate [cytosol] + propionate (n-c3:0) [extracellular space]. Acetate/Propionate extracellular transport, encoded by Slc16a1.
- (s)-lactate [cytosol] + acetate [extracellular space] ⇌ acetate [cytosol] + (s)-lactate [extracellular space]. Acetate/Lactate extracellular transport, encoded by Slc16a1.
- acetate [extracellular space] + butyrate (n-c4:0) [cytosol] ⇌ acetate [cytosol] + butyrate (n-c4:0) [extracellular space]. Acetate/Butyrate extracellular transport, encoded by Slc16a1.
- acetate [extracellular space] + retinoate [cytosol] ⇌ acetate [cytosol] + retinoate [extracellular space]. Acetate/retinoate extracellular transport, encoded by Slc16a1.
- acetate [extracellular space] + (r)-3-hydroxybutanoate [cytosol] ⇌ acetate [cytosol] + (r)-3-hydroxybutanoate [extracellular space]. Acetate/3-hydroxybutyrate extracellular transport, encoded by Slc16a1.
- (r)-3-hydroxybutanoate [cytosol] + formate [extracellular space] ⇌ formate [cytosol] + (r)-3-hydroxybutanoate [extracellular space]. Formate/3-hydroxybutyrate extracellular transport, encoded by Slc16a1.
- (r)-3-hydroxybutanoate [cytosol] + propionate (n-c3:0) [extracellular space] ⇌ (r)-3-hydroxybutanoate [extracellular space] + propionate (n-c3:0) [cytosol]. Major Facilitator(MFS) TCDB:2.A.1.13.1, encoded by Slc16a1.
- acetoacetate [extracellular space] + (r)-3-hydroxybutanoate [cytosol] ⇌ acetoacetate [cytosol] + (r)-3-hydroxybutanoate [extracellular space]. 3-hydroxybutyrate/Acetoacetate extracellular transport, encoded by Slc16a1.